Achromobacter xylosoxidans GCA_025818255.1 (cristalzucsd/Achromobacter_xylosoxidans): Transport, Inner Membrane (part 2 of 2)
Organism: Achromobacter xylosoxidans
254 reactions and 191 genes.
The model file names no subsystems; reactions are grouped by the subsystem or pathway that their identifiers have in BiGG, VMH, KEGG or MetaCyc, so a group may be only a fragment of its pathway.

126. L-aspartate transport via ABC system (periplasm) (ASPabcpp), EC 3.6.3.21
   ATP [cytoplasm] + L-Aspartate [periplasm] + H2O [cytoplasm] => H+ [cytoplasm] + L-Aspartate [cytoplasm] + ADP [cytoplasm] + Phosphate [cytoplasm]
   Genes: (G_MCV6901658__46__1 or G_MCV6903186__46__1 or G_MCV6903034__46__1) and (G_MCV6901660__46__1 or G_MCV6903188__46__1 or G_MCV6901823__46__1 or G_MCV6906204__46__1 or G_MCV6902964__46__1 or G_MCV6901451__46__1) and (G_MCV6901659__46__1 or G_MCV6903187__46__1 or G_MCV6905055__46__1 or G_MCV6902954__46__1) and G_MCV6901657__46__1

127. L-aspartate uptake via facillitated diffusion (ASPtpp)
   L-Aspartate [periplasm] <=> L-Aspartate [cytoplasm]
   Genes: G_MCV6905488__46__1

128. L-glutamate transport via ABC system (periplasm) (GLUabcpp), EC 3.6.3.21
   ATP [cytoplasm] + H2O [cytoplasm] + L-Glutamate [periplasm] => H+ [cytoplasm] + ADP [cytoplasm] + Phosphate [cytoplasm] + L-Glutamate [cytoplasm]
   Genes: G_MCV6901658__46__1 and G_MCV6901660__46__1 and G_MCV6901659__46__1 and G_MCV6901657__46__1

129. L-histidine transport via ABC system (periplasm) (HISabcpp), EC 3.6.3.21
   L-Histidine [periplasm] + ATP [cytoplasm] + H2O [cytoplasm] => H+ [cytoplasm] + ADP [cytoplasm] + Phosphate [cytoplasm] + L-Histidine [cytoplasm]
   Genes: (G_MCV6906474__46__1 and G_MCV6902604__46__1) or G_MCV6902603__46__1 or G_MCV6902605__46__1

130. Deoxyinosine transport in via proton symport (periplasm) (DINSt2pp)
   Deoxyinosine [periplasm] + H+ [periplasm] => H+ [cytoplasm] + Deoxyinosine [cytoplasm]
   Genes: G_MCV6903236__46__1

131. D-xylose transport in via proton symport (periplasm) (XYLt2pp)
   H+ [periplasm] + D-Xylose [periplasm] => H+ [cytoplasm] + D-Xylose [cytoplasm]
   Genes: G_MCV6905354__46__1

132. Cyanate transport via proton symport (periplasm) (CYNTt2pp)
   H+ [periplasm] + Cyanate [periplasm] => H+ [cytoplasm] + Cyanate [cytoplasm]
   Genes: G_MCV6903108__46__1

133. 3-phenylpropionate transport via proton symport, reversible (periplasm) (PPPNt2rpp)
   Phenylpropanoate [periplasm] + H+ [periplasm] <=> H+ [cytoplasm] + Phenylpropanoate [cytoplasm]
   Genes: G_MCV6906355__46__1

134. Manganese (Mn+2) transport in via proton symport (periplasm) (MNt2pp)
   H+ [periplasm] + Manganese [periplasm] => H+ [cytoplasm] + Manganese [cytoplasm]
   Genes: G_MCV6901270__46__1

135. 5-Dehydro-D-gluconate transport via proton symport, reversible (periplasm) (5DGLCNt2rpp)
   H+ [periplasm] + 5-Dehydro-D-gluconate [periplasm] <=> H+ [cytoplasm] + 5-Dehydro-D-gluconate [cytoplasm]
   Genes: G_MCV6903156__46__1

136. D-gluconate transport via proton symport, reversible (periplasm) (GLCNt2rpp)
   H+ [periplasm] + D-Gluconate [periplasm] <=> H+ [cytoplasm] + D-Gluconate [cytoplasm]
   Genes: G_MCV6903156__46__1

137. D-fructuronate transport via proton symport, reversible (periplasm) (FRUURt2rpp)
   H+ [periplasm] + D-Fructuronate [periplasm] <=> H+ [cytoplasm] + D-Fructuronate [cytoplasm]
   Genes: G_MCV6903156__46__1

138. L-idonate transport via proton symport, reversible (periplasm) (IDONt2rpp), EC 3.6.3
   H+ [periplasm] + L-Idonate [periplasm] <=> H+ [cytoplasm] + L-Idonate [cytoplasm]
   Genes: G_MCV6903156__46__1

139. L-glutamine transport via ABC system (periplasm) (GLNabcpp), EC 3.6.3.21
   ATP [cytoplasm] + L-Glutamine [periplasm] + H2O [cytoplasm] => H+ [cytoplasm] + ADP [cytoplasm] + Phosphate [cytoplasm] + L-Glutamine [cytoplasm]
   Genes: G_MCV6903556__46__1 and G_MCV6903555__46__1 and G_MCV6903557__46__1

140. Coprogen transport via ABC system (periplasm) (CPGNabcpp)
   ATP [cytoplasm] + H2O [cytoplasm] + Coprogen [periplasm] => H+ [cytoplasm] + ADP [cytoplasm] + Phosphate [cytoplasm] + Coprogen [cytoplasm]
   Genes: G_MCV6904708__46__1 and G_MCV6906266__46__1

141. Orotate transport via proton symport (2 H) (periplasm) (OROTt2_2pp)
   2 H+ [periplasm] + Orotate [periplasm] => 2 H+ [cytoplasm] + Orotate [cytoplasm]
   Genes: G_MCV6904948__46__1

142. L-xylulose transport in via proton symport (periplasm) (XYLUt2pp)
   H+ [periplasm] + L-Xylulose [periplasm] => H+ [cytoplasm] + L-Xylulose [cytoplasm]
   Genes: G_MCV6906443__46__1 and G_MCV6905346__46__1 and G_MCV6905345__46__1

143. Na+/Proline-L symporter (periplasm) (PROt4pp)
   Sodium [periplasm] + L-Proline [periplasm] => L-Proline [cytoplasm] + Sodium [cytoplasm]
   Genes: G_MCV6905062__46__1

144. Aerobactin transport via ABC system (periplasm) (ARBTNabcpp)
   ATP [cytoplasm] + Aerobactin [periplasm] + H2O [cytoplasm] => H+ [cytoplasm] + ADP [cytoplasm] + Phosphate [cytoplasm] + Aerobactin [cytoplasm]
   Genes: G_MCV6904708__46__1 or G_MCV6906266__46__1

145. Allantoin transport in via proton symport (periplasm) (ALLTNt2rpp)
   H+ [periplasm] + Allantoin [periplasm] <=> H+ [cytoplasm] + Allantoin [cytoplasm]
   Genes: G_MCV6901378__46__1

146. Ethanesulfonate transport via ABC system (periplasm) (ETHSO3abcpp)
   ATP [cytoplasm] + H2O [cytoplasm] + Ethanesulfonate [periplasm] => H+ [cytoplasm] + ADP [cytoplasm] + Phosphate [cytoplasm] + Ethanesulfonate [cytoplasm]
   Genes: G_MCV6905001__46__1 and G_MCV6904996__46__1 and G_MCV6904994__46__1

147. Sulfoacetate transport via ABC system (periplasm) (SULFACabcpp)
   ATP [cytoplasm] + Sulfoacetate [periplasm] + H2O [cytoplasm] => H+ [cytoplasm] + Sulfoacetate [cytoplasm] + ADP [cytoplasm] + Phosphate [cytoplasm]
   Genes: (G_MCV6905001__46__1 and G_MCV6904996__46__1 and G_MCV6904994__46__1) or G_MCV6904508__46__1 or G_MCV6902677__46__1

148. Methanesulfonate transport via ABC system (periplasm) (MSO3abcpp)
   ATP [cytoplasm] + H2O [cytoplasm] + Methanesulfonate [periplasm] => H+ [cytoplasm] + ADP [cytoplasm] + Phosphate [cytoplasm] + Methanesulfonate [cytoplasm]
   Genes: (G_MCV6905001__46__1 and G_MCV6904996__46__1 and G_MCV6904994__46__1) or G_MCV6902677__46__1 or G_MCV6904508__46__1

149. Transport of poly-?-1,6-N-acetyl-D-glucosamine (poly-?-1,6-N-acetyl-D-glucosamine synthase) (PUACGAMtr)
   Poly-?-1,6-N-acetyl-D-glucosamine [cytoplasm] => Poly-?-1,6-N-acetyl-D-glucosamine [periplasm]
   Genes: G_MCV6902022__46__1

150. 3-(3-hydroxyphenyl)propionate transport via proton symport, reversible (periplasm) (HPPPNt2rpp)
   H+ [periplasm] + 3-(3-hydroxy-phenyl)propionate [periplasm] <=> H+ [cytoplasm] + 3-(3-hydroxy-phenyl)propionate [cytoplasm]
   Genes: G_MCV6906071__46__1

151. 3-hydroxycinnamic acid transport via proton symport, reversible (periplasm) (HCINNMt2rpp)
   H+ [periplasm] + 3-hydroxycinnamic acid [periplasm] <=> H+ [cytoplasm] + 3-hydroxycinnamic acid [cytoplasm]
   Genes: G_MCV6906071__46__1

152. Arsenite efflux via ATP hydrolysis (periplasm) (ASO3t8pp), EC 3.6.3.16
   Arsenite [cytoplasm] + ATP [cytoplasm] + H2O [cytoplasm] => H+ [cytoplasm] + ADP [cytoplasm] + Phosphate [cytoplasm] + Arsenite [periplasm]
   Genes: G_MCV6904432__46__1

153. Enterochelin transport (secretion) (FEENTERtpp)
   H+ [periplasm] + Enterochelin [cytoplasm] => H+ [cytoplasm] + Enterochelin [periplasm]
   Genes: G_MCV6902188__46__1

154. 2-Acyl-sn-glycero-3-phosphoethanolamine (n-C12:0) transporter via facilitated diffusion (periplasm) (2AGPE120tipp)
   2-Acyl-sn-glycero-3-phosphoethanolamine (n-C12:0) [periplasm] => 2-Acyl-sn-glycero-3-phosphoethanolamine (n-C12:0) [cytoplasm]
   Genes: G_MCV6901916__46__1

155. 2-Acyl-sn-glycero-3-phosphatidate (n-C12:0) transporter via facilitated diffusion (periplasm) (2AGPA120tipp)
   2-dodecanoyl-sn-glycerol 3-phosphate [periplasm] => 2-dodecanoyl-sn-glycerol 3-phosphate [cytoplasm]
   Genes: G_MCV6901916__46__1

156. 2-Acyl-sn-glycero-3-phosphoglycerol (n-C18:0) transporter via facilitated diffusion (periplasm) (2AGPG180tipp)
   2-Acyl-sn-glycero-3-phosphoglycerol (n-C18:0) [periplasm] => 2-Acyl-sn-glycero-3-phosphoglycerol (n-C18:0) [cytoplasm]
   Genes: G_MCV6901916__46__1

157. 2-Acyl-sn-glycero-3-phosphoglycerol (n-C14:1) transporter via facilitated diffusion (periplasm) (2AGPG141tipp)
   2-Acyl-sn-glycero-3-phosphoglycerol (n-C14:1) [periplasm] => 2-Acyl-sn-glycero-3-phosphoglycerol (n-C14:1) [cytoplasm]
   Genes: G_MCV6901916__46__1

158. 2-Acyl-sn-glycero-3-phosphoglycerol (n-C16:1) transporter via facilitated diffusion (periplasm) (2AGPG161tipp)
   2-Acyl-sn-glycero-3-phosphoglycerol (n-C16:1) [periplasm] => 2-Acyl-sn-glycero-3-phosphoglycerol (n-C16:1) [cytoplasm]
   Genes: G_MCV6901916__46__1

159. 2-Acyl-sn-glycero-3-phosphoglycerol (n-C18:1) transporter via facilitated diffusion (periplasm) (2AGPG181tipp)
   2-Acyl-sn-glycero-3-phosphoglycerol (n-C18:1) [periplasm] => 2-Acyl-sn-glycero-3-phosphoglycerol (n-C18:1) [cytoplasm]
   Genes: G_MCV6901916__46__1

160. 2-Acyl-sn-glycero-3-phosphoglycerol (n-C14:0) transporter via facilitated diffusion (periplasm) (2AGPG140tipp)
   2-Acyl-sn-glycero-3-phosphoglycerol (n-C14:0) [periplasm] => 2-Acyl-sn-glycero-3-phosphoglycerol (n-C14:0) [cytoplasm]
   Genes: G_MCV6901916__46__1

161. 2-Acyl-sn-glycero-3-phosphoglycerol (n-C16:0) transporter via facilitated diffusion (periplasm) (2AGPG160tipp)
   2-Acyl-sn-glycero-3-phosphoglycerol (n-C16:0) [periplasm] => 2-Acyl-sn-glycero-3-phosphoglycerol (n-C16:0) [cytoplasm]
   Genes: G_MCV6901916__46__1

162. 2-Acyl-sn-glycero-3-phosphoethanolamine (n-C14:0) transporter via facilitated diffusion (periplasm) (2AGPE140tipp)
   2-Acyl-sn-glycero-3-phosphoethanolamine (n-C14:0) [periplasm] => 2-Acyl-sn-glycero-3-phosphoethanolamine (n-C14:0) [cytoplasm]
   Genes: G_MCV6901916__46__1

163. 2-Acyl-sn-glycero-3-phosphoethanolamine (n-C16:0) transporter via facilitated diffusion (periplasm) (2AGPE160tipp)
   2-Acyl-sn-glycero-3-phosphoethanolamine (n-C16:0) [periplasm] => 2-Acyl-sn-glycero-3-phosphoethanolamine (n-C16:0) [cytoplasm]
   Genes: G_MCV6901916__46__1

164. 2-Acyl-sn-glycero-3-phosphoethanolamine (n-C18:0) transporter via facilitated diffusion (periplasm) (2AGPE180tipp)
   2-Acyl-sn-glycero-3-phosphoethanolamine (n-C18:0) [periplasm] => 2-Acyl-sn-glycero-3-phosphoethanolamine (n-C18:0) [cytoplasm]
   Genes: G_MCV6901916__46__1

165. 2-Acyl-sn-glycero-3-phosphoethanolamine (n-C14:1) transporter via facilitated diffusion (periplasm) (2AGPE141tipp)
   2-Acyl-sn-glycero-3-phosphoethanolamine (n-C14:1) [periplasm] => 2-Acyl-sn-glycero-3-phosphoethanolamine (n-C14:1) [cytoplasm]
   Genes: G_MCV6901916__46__1

166. 2-Acyl-sn-glycero-3-phosphoethanolamine (n-C16:1) transporter via facilitated diffusion (periplasm) (2AGPE161tipp)
   2-Acyl-sn-glycero-3-phosphoethanolamine (n-C16:1) [periplasm] => 2-Acyl-sn-glycero-3-phosphoethanolamine (n-C16:1) [cytoplasm]
   Genes: G_MCV6901916__46__1

167. 2-Acyl-sn-glycero-3-phosphatidate (n-C16:1) transporter via facilitated diffusion (periplasm) (2AGPA161tipp)
   2-hexadec-9-enoyl-sn-glycerol 3-phosphate [periplasm] => 2-hexadec-9-enoyl-sn-glycerol 3-phosphate [cytoplasm]
   Genes: G_MCV6901916__46__1

168. 2-Acyl-sn-glycero-3-phosphatidate (n-C18:1) transporter via facilitated diffusion (periplasm) (2AGPA181tipp)
   2-octadec-11-enoyl-sn-glycerol 3-phosphate [periplasm] => 2-octadec-11-enoyl-sn-glycerol 3-phosphate [cytoplasm]
   Genes: G_MCV6901916__46__1

169. 2-Acyl-sn-glycero-3-phosphoglycerol (n-C12:0) transporter via facilitated diffusion (periplasm) (2AGPG120tipp)
   2-Acyl-sn-glycero-3-phosphoglycerol (n-C12:0) [periplasm] => 2-Acyl-sn-glycero-3-phosphoglycerol (n-C12:0) [cytoplasm]
   Genes: G_MCV6901916__46__1

170. 2-Acyl-sn-glycero-3-phosphoethanolamine (n-C18:1) transporter via facilitated diffusion (periplasm) (2AGPE181tipp)
   2-Acyl-sn-glycero-3-phosphoethanolamine (n-C18:1) [periplasm] => 2-Acyl-sn-glycero-3-phosphoethanolamine (n-C18:1) [cytoplasm]
   Genes: G_MCV6901916__46__1

171. 2-Acyl-sn-glycero-3-phosphatidate (n-C14:0) transporter via facilitated diffusion (periplasm) (2AGPA140tipp)
   2-tetradecanoyl-sn-glycerol 3-phosphate [periplasm] => 2-tetradecanoyl-sn-glycerol 3-phosphate [cytoplasm]
   Genes: G_MCV6901916__46__1

172. 2-Acyl-sn-glycero-3-phosphatidate (n-C16:0) transporter via facilitated diffusion (periplasm) (2AGPA160tipp)
   2-hexadecanoyl-sn-glycerol 3-phosphate [periplasm] => 2-hexadecanoyl-sn-glycerol 3-phosphate [cytoplasm]
   Genes: G_MCV6901916__46__1

173. 2-Acyl-sn-glycero-3-phosphatidate (n-C18:0) transporter via facilitated diffusion (periplasm) (2AGPA180tipp)
   2-octadecanoyl-sn-glycerol 3-phosphate [periplasm] => 2-octadecanoyl-sn-glycerol 3-phosphate [cytoplasm]
   Genes: G_MCV6901916__46__1

174. 2-Acyl-sn-glycero-3-phosphatidate (n-C14:1) transporter via facilitated diffusion (periplasm) (2AGPA141tipp)
   2-tetradec-7-enoyl-sn-glycerol 3-phosphate [periplasm] => 2-tetradec-7-enoyl-sn-glycerol 3-phosphate [cytoplasm]
   Genes: G_MCV6901916__46__1

175. O-Acetyl-L-serine export via facilitated transport (ACSERtpp)
   O-Acetyl-L-serine [cytoplasm] => O-Acetyl-L-serine [periplasm]
   Genes: G_MCV6904480__46__1 or G_MCV6901655__46__1

176. Hypoxanthine transport (periplasm) (HYXNtpp)
   Hypoxanthine [periplasm] <=> Hypoxanthine [cytoplasm]
   Genes: G_MCV6904397__46__1

177. Na+/Acetate symport (periplasm) (ACt4pp)
   Sodium [periplasm] + Acetate [periplasm] => Acetate [cytoplasm] + Sodium [cytoplasm]
   Genes: G_MCV6903639__46__1

178. Acetate reversible transport via proton symport (periplasm) (ACt2rpp)
   H+ [periplasm] + Acetate [periplasm] <=> Acetate [cytoplasm] + H+ [cytoplasm]
   Genes: G_MCV6901168__46__1

179. Glycolate transport via sodium symport (periplasm) (GLYCLTt4pp)
   Sodium [periplasm] + Glycolate [periplasm] => Glycolate [cytoplasm] + Sodium [cytoplasm]
   Genes: G_MCV6903639__46__1

180. Indole transport via proton symport, irreversible (periplasm) (INDOLEt2pp)
   H+ [cytoplasm] + Indole [cytoplasm] => H+ [periplasm] + Indole [periplasm]
   Genes: G_MCV6902628__46__1 and G_MCV6902627__46__1 and G_MCV6904128__46__1

181. D-xylose transport via ABC system (periplasm) (XYLabcpp)
   ATP [cytoplasm] + D-Xylose [periplasm] + H2O [cytoplasm] => H+ [cytoplasm] + ADP [cytoplasm] + Phosphate [cytoplasm] + D-Xylose [cytoplasm]
   Genes: G_MCV6906323__46__1 and G_MCV6906324__46__1 and G_MCV6906325__46__1

182. D-allose transport via ABC system (periplasm) (ALLabcpp)
   D-Allose [periplasm] + ATP [cytoplasm] + H2O [cytoplasm] => H+ [cytoplasm] + D-Allose [cytoplasm] + ADP [cytoplasm] + Phosphate [cytoplasm]
   Genes: G_MCV6906324__46__1

183. D-ribose transport via ABC system (periplasm) (RIBabcpp), EC 3.6.3.17
   ATP [cytoplasm] + D-Ribose [periplasm] + H2O [cytoplasm] => H+ [cytoplasm] + D-Ribose [cytoplasm] + ADP [cytoplasm] + Phosphate [cytoplasm]
   Genes: G_MCV6906325__46__1 and G_MCV6906324__46__1

184. D-galactose transport via ABC system (periplasm) (GALabcpp), EC 3.6.3.17
   D-Galactose [periplasm] + ATP [cytoplasm] + H2O [cytoplasm] => H+ [cytoplasm] + ADP [cytoplasm] + Phosphate [cytoplasm] + D-Galactose [cytoplasm]
   Genes: G_MCV6906325__46__1 and G_MCV6906324__46__1

185. D-glucose transport via ABC system (periplasm) (GLCabcpp), EC 3.6.3.17
   ATP [cytoplasm] + H2O [cytoplasm] + D-Glucose [periplasm] => H+ [cytoplasm] + ADP [cytoplasm] + Phosphate [cytoplasm] + D-Glucose [cytoplasm]
   Genes: G_MCV6906324__46__1 and G_MCV6906325__46__1

186. Autoinducer-2 ABC transporter (AI2abcpp)
   (2R,4S)-2-methyl-2,3,3,4-tetrahydroxytetrahydrofuran [periplasm] + ATP [cytoplasm] + H2O [cytoplasm] => H+ [cytoplasm] + (2R,4S)-2-methyl-2,3,3,4-tetrahydroxytetrahydrofuran [cytoplasm] + ADP [cytoplasm] + Phosphate [cytoplasm]
   Genes: G_MCV6906324__46__1

187. Thiamine transport via ABC system (periplasm) (THMabcpp)
   ATP [cytoplasm] + H2O [cytoplasm] + Thiamin [periplasm] => H+ [cytoplasm] + ADP [cytoplasm] + Phosphate [cytoplasm] + Thiamin [cytoplasm]
   Genes: G_MCV6905618__46__1

188. Deoxyuridine transport in via proton symport (periplasm) (DURIt2pp)
   H+ [periplasm] + Deoxyuridine [periplasm] => Deoxyuridine [cytoplasm] + H+ [cytoplasm]
   Genes: G_MCV6903003__46__1

189. Thiol:disulfide reductase (DsbC) (TDSR1)
   Fused thiol:disulfide interchange protein (reduced) [cytoplasm] + Protein disulfide isomerase II (oxidized) [periplasm] => Fused thiol:disulfide interchange protein (oxidized) [cytoplasm] + Protein disulfide isomerase II (reduced) [periplasm]
   Genes: G_MCV6901900__46__1

190. 2-dehydro-3-deoxy-D-gluconate transport via proton symport, reversible (periplasm) (DDGLCNt2rpp)
   H+ [periplasm] + 2-Dehydro-3-deoxy-D-gluconate [periplasm] <=> 2-Dehydro-3-deoxy-D-gluconate [cytoplasm] + H+ [cytoplasm]
   Genes: G_MCV6904903__46__1

191. D-glucuronate transport via proton symport, reversible (periplasm) (GLCURt2rpp)
   H+ [periplasm] + D-Glucuronate [periplasm] <=> H+ [cytoplasm] + D-Glucuronate [cytoplasm]
   Genes: G_MCV6904903__46__1

192. Cellobiose transport via PEPPyr PTS (CELBpts)
   Phosphoenolpyruvate [cytoplasm] + Cellobiose [extracellular] => 6-Phospho-beta-D-glucosyl-(1,4)-D-glucose [cytoplasm] + Pyruvate [cytoplasm]
   Genes: G_MCV6904031__46__1 and G_MCV6903102__46__1

193. Chitobiose transport via PEP:Pyr PTS (periplasm) (CHTBSptspp)
   N,N'-diacetylchitobiose [periplasm] + Phosphoenolpyruvate [cytoplasm] => Diacetylchitobiose-6-phosphate [cytoplasm] + Pyruvate [cytoplasm]
   Genes: G_MCV6904031__46__1 and G_MCV6903102__46__1

194. Carnitine/butyrobetaine antiporter (periplasm) (CRNt7pp)
   Gamma-butyrobetaine [cytoplasm] + L-Carnitine [periplasm] => Gamma-butyrobetaine [periplasm] + L-Carnitine [cytoplasm]
   Genes: G_MCV6902078__46__1

195. L-carnitine/D-carnitine antiporter (periplasm) (CRNt8pp)
   L-Carnitine [periplasm] + D-Carnitine [cytoplasm] => D-Carnitine [periplasm] + L-Carnitine [cytoplasm]
   Genes: G_MCV6902078__46__1

196. Shikimate transport in via proton symport (periplasm) (SKMt2pp)
   H+ [periplasm] + Shikimate [periplasm] => H+ [cytoplasm] + Shikimate [cytoplasm]
   Genes: G_MCV6902588__46__1

197. Na+/Propionate symporter (periplasm) (PPAt4pp)
   Sodium [periplasm] + Propionate (n-C3:0) [periplasm] => Propionate (n-C3:0) [cytoplasm] + Sodium [cytoplasm]
   Genes: G_MCV6906058__46__1

198. D-fructose transport via PEP:Pyr PTS (periplasm) (FRUptspp)
   Phosphoenolpyruvate [cytoplasm] + D-Fructose [periplasm] => D-Fructose 1-phosphate [cytoplasm] + Pyruvate [cytoplasm]
   Genes: G_MCV6904031__46__1 and G_MCV6905833__46__1

199. D-galactarte transport via proton symport, reversible (periplasm) (GALCTt2rpp)
   H+ [periplasm] + D-Galactarate [periplasm] <=> H+ [cytoplasm] + D-Galactarate [cytoplasm]
   Genes: G_MCV6905888__46__1

200. D-glycerate transport via proton symport, reversible (periplasm) (GLYCAt2rpp)
   H+ [periplasm] + (R)-Glycerate [periplasm] <=> H+ [cytoplasm] + (R)-Glycerate [cytoplasm]
   Genes: G_MCV6905888__46__1 or G_MCV6905888__46__1

201. D-glucarate transport via proton symport, reversible (periplasm) (GLCRt2rpp)
   H+ [periplasm] + D-Glucarate [periplasm] <=> H+ [cytoplasm] + D-Glucarate [cytoplasm]
   Genes: G_MCV6905888__46__1

202. D-galactonate transport via proton symport (periplasm) (GALCTNt2pp)
   H+ [periplasm] + D-Galactonate [periplasm] => H+ [cytoplasm] + D-Galactonate [cytoplasm]
   Genes: G_MCV6905888__46__1

203. L-galactonate transport via proton symport (periplasm) (GALCTNLt2pp)
   H+ [periplasm] + L-Galactonate [periplasm] => H+ [cytoplasm] + L-Galactonate [cytoplasm]
   Genes: G_MCV6905888__46__1

204. Psicoselysine transport via proton symport (periplasm) (PSCLYSt2pp)
   H+ [periplasm] + Psicoselysine [periplasm] => H+ [cytoplasm] + Psicoselysine [cytoplasm]
   Genes: G_MCV6904024__46__1

205. Fructoselysine transport via proton symport (periplasm) (FRULYSt2pp)
   H+ [periplasm] + Fructoselysine [periplasm] => H+ [cytoplasm] + Fructoselysine [cytoplasm]
   Genes: G_MCV6904024__46__1

206. D-Malate transport via proton symport (2 H) (periplasm) (MALDt2_2pp)
   2 H+ [periplasm] + D-Malate [periplasm] => 2 H+ [cytoplasm] + D-Malate [cytoplasm]
   Genes: G_MCV6904802__46__1

207. S-methylmethionine permease (periplasm) (MMETt2pp)
   H+ [periplasm] + S-Methyl-L-methionine [periplasm] => H+ [cytoplasm] + S-Methyl-L-methionine [cytoplasm]
   Genes: G_MCV6904024__46__1

208. L-carnitine transport via ABC system (periplasm) (CRNabcpp)
   ATP [cytoplasm] + L-Carnitine [periplasm] + H2O [cytoplasm] => H+ [cytoplasm] + ADP [cytoplasm] + Phosphate [cytoplasm] + L-Carnitine [cytoplasm]
   Genes: G_MCV6906330__46__1 and G_MCV6906331__46__1

209. L-proline transport via ABC system (periplasm) (PROabcpp)
   ATP [cytoplasm] + L-Proline [periplasm] + H2O [cytoplasm] => H+ [cytoplasm] + ADP [cytoplasm] + Phosphate [cytoplasm] + L-Proline [cytoplasm]
   Genes: G_MCV6906330__46__1 and G_MCV6906331__46__1

210. Malate transport via proton symport (2 H) (periplasm) (MALt2_2pp)
   2 H+ [periplasm] + L-Malate [periplasm] => 2 H+ [cytoplasm] + L-Malate [cytoplasm]
   Genes: G_MCV6904802__46__1

211. Fumarate transport via proton symport (2 H) (periplasm) (FUMt2_2pp)
   Fumarate [periplasm] + 2 H+ [periplasm] => 2 H+ [cytoplasm] + Fumarate [cytoplasm]
   Genes: G_MCV6904802__46__1

212. Aspartate transport via proton symport (2 H) (periplasm) (ASPt2_2pp)
   2 H+ [periplasm] + L-Aspartate [periplasm] => 2 H+ [cytoplasm] + L-Aspartate [cytoplasm]
   Genes: G_MCV6904802__46__1

213. L-aspartate transport in via proton symport (periplasm) (ASPt2pp)
   H+ [periplasm] + L-Aspartate [periplasm] => H+ [cytoplasm] + L-Aspartate [cytoplasm]
   Genes: G_MCV6904802__46__1

214. Guanosine transport out via proton antiport (periplasm) (GSNt3pp)
   H+ [periplasm] + Guanosine [cytoplasm] => H+ [cytoplasm] + Guanosine [periplasm]
   Genes: G_MCV6906340__46__1

215. D-alanyl-D-alanine (DalaDala) transport via ABC system (periplasm) (ALAALAabcpp)
   D-Alanyl-D-alanine [periplasm] + ATP [cytoplasm] + H2O [cytoplasm] => H+ [cytoplasm] + ADP [cytoplasm] + Phosphate [cytoplasm] + D-Alanyl-D-alanine [cytoplasm]

216. D-alanine transport in via proton symport (periplasm) (DALAt2pp)
   H+ [periplasm] + D-Alanine [periplasm] => H+ [cytoplasm] + D-Alanine [cytoplasm]

217. L-threonine transport via ABC system (periplasm) (THRabcpp)
   ATP [cytoplasm] + L-Threonine [periplasm] + H2O [cytoplasm] => L-Threonine [cytoplasm] + H+ [cytoplasm] + ADP [cytoplasm] + Phosphate [cytoplasm]
   Genes: (G_MCV6901219__46__1 or G_MCV6902033__46__1 or G_MCV6906063__46__1 or G_MCV6902404__46__1 or G_MCV6904367__46__1) and (G_MCV6906017__46__1 or G_MCV6902032__46__1 or G_MCV6906062__46__1 or G_MCV6905487__46__1 or G_MCV6902405__46__1 or G_MCV6904366__46__1) and (G_MCV6906018__46__1 or G_MCV6906061__46__1 or G_MCV6903581__46__1) and (G_MCV6906019__46__1 or G_MCV6906060__46__1 or G_MCV6903580__46__1) and (G_MCV6902290__46__1 or G_MCV6902703__46__1)

218. L-threonine efflux transport via proton antiport (periplasm) (THRt2pp)
   L-Threonine [cytoplasm] + H+ [periplasm] => H+ [cytoplasm] + L-Threonine [periplasm]
   Genes: G_MCV6906178__46__1

219. L-threonine reversible transport via proton symport (periplasm) (THRt2rpp)
   H+ [periplasm] + L-Threonine [periplasm] => L-Threonine [cytoplasm] + H+ [cytoplasm]
   Genes: G_MCV6903083__46__1 or G_MCV6901317__46__1

220. L-threonine  via sodium symport (periplasm) (THRt4pp)
   Sodium [periplasm] + L-Threonine [periplasm] => L-Threonine [cytoplasm] + Sodium [cytoplasm]
   Genes: G_MCV6905160__46__1

221. Formate transport via diffusion (cytoplasm to periplasm) (FORtppi)
   Formate [cytoplasm] => Formate [periplasm]

222. Formate transport via proton symport (uptake only, periplasm) (FORt2pp)
   H+ [periplasm] + Formate [periplasm] => H+ [cytoplasm] + Formate [cytoplasm]
   Genes: G_MCV6906007__46__1

223. L-leucine transport via ABC system (periplasm) (LEUabcpp)
   ATP [cytoplasm] + H2O [cytoplasm] + L-Leucine [periplasm] => H+ [cytoplasm] + ADP [cytoplasm] + Phosphate [cytoplasm] + L-Leucine [cytoplasm]
   Genes: (G_MCV6901219__46__1 or G_MCV6902033__46__1 or G_MCV6906063__46__1 or G_MCV6902404__46__1 or G_MCV6904367__46__1) and (G_MCV6906017__46__1 or G_MCV6902032__46__1 or G_MCV6906062__46__1 or G_MCV6905487__46__1 or G_MCV6902405__46__1 or G_MCV6904366__46__1) and (G_MCV6906018__46__1 or G_MCV6906061__46__1 or G_MCV6903581__46__1) and (G_MCV6906019__46__1 or G_MCV6906060__46__1 or G_MCV6903580__46__1) and (G_MCV6902290__46__1 or G_MCV6902703__46__1)

224. L-leucine transport out via proton antiport (periplasm) (LEUt3pp)
   H+ [periplasm] + L-Leucine [cytoplasm] => H+ [cytoplasm] + L-Leucine [periplasm]
   Genes: G_MCV6902005__46__1

225. L-methionine transport via ABC system (periplasm) (METabcpp)
   ATP [cytoplasm] + L-Methionine [periplasm] + H2O [cytoplasm] => H+ [cytoplasm] + ADP [cytoplasm] + L-Methionine [cytoplasm] + Phosphate [cytoplasm]
   Genes: ((G_MCV6904992__46__1 or G_MCV6905000__46__1 or G_MCV6904536__46__1 or G_MCV6902997__46__1 or G_MCV6904026__46__1 or G_MCV6906168__46__1 or G_MCV6905478__46__1) and (G_MCV6904998__46__1 or G_MCV6904534__46__1 or G_MCV6904534__46__1)) or G_MCV6904999__46__1 or G_MCV6904535__46__1 or G_MCV6904028__46__1

226. L-methionine tranport out via proton antiport (periplasm) (METt3pp)
   H+ [periplasm] + L-Methionine [cytoplasm] => H+ [cytoplasm] + L-Methionine [periplasm]
   Genes: G_MCV6902005__46__1

227. L-serine via sodium symport (periplasm) (SERt4pp)
   Sodium [periplasm] + L-Serine [periplasm] => L-Serine [cytoplasm] + Sodium [cytoplasm]

228. L-serine export via facilitated transport (SERtpp)
   L-Serine [cytoplasm] => L-Serine [periplasm]
   Genes: G_MCV6901655__46__1

229. L-serine reversible transport via proton symport (periplasm) (SERt2rpp)
   H+ [periplasm] + L-Serine [periplasm] => H+ [cytoplasm] + L-Serine [cytoplasm]

230. L-cysteine export via facilitated transport (CYStpp)
   L-Cysteine [cytoplasm] => L-Cysteine [periplasm]
   Genes: G_MCV6901655__46__1 or G_MCV6903128__46__1 or G_MCV6903173__46__1 or G_MCV6904480__46__1 or G_MCV6901988__46__1 or G_MCV6902005__46__1 or G_MCV6906175__46__1 or G_MCV6906468__46__1 or G_MCV6906468__46__1

231. L-cysteine uptake via ABC system (periplasm) (CYSabcpp), EC 3.6.3.21
   ATP [cytoplasm] + L-Cysteine [periplasm] + H2O [cytoplasm] => H+ [cytoplasm] + ADP [cytoplasm] + Phosphate [cytoplasm] + L-Cysteine [cytoplasm]
   Genes: G_MCV6903060__46__1 and G_MCV6902603__46__1 and G_MCV6902604__46__1

232. L-cysteine export via ABC system (cytoplasm to periplasm) (CYSabc2pp), EC 3.6.3.21
   L-Cysteine [cytoplasm] + ATP [cytoplasm] + H2O [cytoplasm] => H+ [cytoplasm] + ADP [cytoplasm] + Phosphate [cytoplasm] + L-Cysteine [periplasm]
   Genes: G_MCV6901540__46__1 and G_MCV6901438__46__1

233. Uracil transport in via proton symport (periplasm) (URAt2pp)
   H+ [periplasm] + Uracil [periplasm] => H+ [cytoplasm] + Uracil [cytoplasm]
   Genes: G_MCV6905142__46__1 or G_MCV6905142__46__1

234. Uracil export via facillitated diffusion (periplasm) (URAtpp)
   Uracil [cytoplasm] => Uracil [periplasm]

235. L-lysine transport out via proton antiport (cytoplasm to periplasm) (LYSt3pp)
   H+ [periplasm] + L-Lysine [cytoplasm] => H+ [cytoplasm] + L-Lysine [periplasm]
   Genes: G_MCV6901782__46__1 or G_MCV6903128__46__1 or G_MCV6903173__46__1 or G_MCV6904480__46__1 or G_MCV6901988__46__1 or G_MCV6902005__46__1 or G_MCV6906175__46__1 or G_MCV6906468__46__1 or G_MCV6906468__46__1

236. L-lysine transport in via proton symport (periplasm) (LYSt2pp)
   H+ [periplasm] + L-Lysine [periplasm] => H+ [cytoplasm] + L-Lysine [cytoplasm]
   Genes: G_MCV6904024__46__1 or G_MCV6902322__46__1

237. L-lysine transport via ABC system (periplasm) (LYSabcpp), EC 3.6.3.21
   ATP [cytoplasm] + H2O [cytoplasm] + L-Lysine [periplasm] => H+ [cytoplasm] + ADP [cytoplasm] + Phosphate [cytoplasm] + L-Lysine [cytoplasm]
   Genes: G_MCV6906474__46__1 and G_MCV6902604__46__1 and G_MCV6902603__46__1

238. L-arginine transport out via proton antiport (cytoplasm to periplasm) (ARGt3pp)
   L-Arginine [cytoplasm] + H+ [periplasm] => H+ [cytoplasm] + L-Arginine [periplasm]
   Genes: G_MCV6901782__46__1

239. L-arginine transport via ABC system (periplasm) (ARGabcpp), EC 3.6.3.21
   ATP [cytoplasm] + H2O [cytoplasm] + L-Arginine [periplasm] => H+ [cytoplasm] + L-Arginine [cytoplasm] + ADP [cytoplasm] + Phosphate [cytoplasm]
   Genes: (G_MCV6906404__46__1 and G_MCV6902604__46__1 and G_MCV6902603__46__1) or (G_MCV6906474__46__1 and G_MCV6902604__46__1 and G_MCV6906264__46__1 and G_MCV6906404__46__1 and G_MCV6906265__46__1)

240. Arginine/agmatine antiport (periplasm) (ARGAGMt7pp)
   Agmatine [cytoplasm] + L-Arginine [periplasm] <=> L-Arginine [cytoplasm] + Agmatine [periplasm]
   Genes: G_MCV6903876__46__1

241. Choline transport via proton antiport (periplasm) (CHLt3pp)
   H+ [periplasm] + Choline [cytoplasm] => H+ [cytoplasm] + Choline [periplasm]
   Genes: G_MCV6906362__46__1

242. Choline transport via proton symport (periplasm) (CHLt2pp)
   H+ [periplasm] + Choline [periplasm] => H+ [cytoplasm] + Choline [cytoplasm]
   Genes: G_MCV6902078__46__1

243. Choline transport via ABC system (periplasm) (CHLabcpp)
   ATP [cytoplasm] + Choline [periplasm] + H2O [cytoplasm] => H+ [cytoplasm] + Choline [cytoplasm] + ADP [cytoplasm] + Phosphate [cytoplasm]
   Genes: G_MCV6906332__46__1 and G_MCV6906331__46__1 and G_MCV6906330__46__1

244. Spermidine transport out via proton antiport (periplasm) (SPMDt3pp)
   H+ [periplasm] + Spermidine [cytoplasm] => H+ [cytoplasm] + Spermidine [periplasm]
   Genes: G_MCV6906362__46__1

245. Spermidine transport via ABC system (periplasm) (SPMDabcpp), EC 3.6.3.31
   ATP [cytoplasm] + Spermidine [periplasm] + H2O [cytoplasm] => H+ [cytoplasm] + ADP [cytoplasm] + Phosphate [cytoplasm] + Spermidine [cytoplasm]
   Genes: (G_MCV6904161__46__1 and G_MCV6904158__46__1 and G_MCV6901193__46__1 and G_MCV6904159__46__1) or G_MCV6901194__46__1

246. Glycine transport via facillitated diffusion (GLYtpp)
   Glycine [cytoplasm] <=> Glycine [periplasm]
   Genes: G_MCV6902353__46__1

247. Glycine transport in via proton symport (periplasm) (GLYt2pp)
   H+ [periplasm] + Glycine [periplasm] => H+ [cytoplasm] + Glycine [cytoplasm]
   Genes: G_MCV6902078__46__1

248. Reduced glutathione via ABC system (periplasm) (GTHRDabcpp)
   ATP [cytoplasm] + H2O [cytoplasm] + Reduced glutathione [periplasm] => H+ [cytoplasm] + Reduced glutathione [cytoplasm] + ADP [cytoplasm] + Phosphate [cytoplasm]
   Genes: G_MCV6902521__46__1 and G_MCV6902520__46__1 and (G_MCV6902518__46__1 or G_MCV6902518__46__1 or G_MCV6902518__46__1 or G_MCV6903625__46__1) and G_MCV6902519__46__1

249. Glutathione export via ABC system (cytoplasm to periplasm) (GTHRDabc2pp)
   Reduced glutathione [cytoplasm] + ATP [cytoplasm] + H2O [cytoplasm] => H+ [cytoplasm] + ADP [cytoplasm] + Phosphate [cytoplasm] + Reduced glutathione [periplasm]
   Genes: G_MCV6901439__46__1 and (G_MCV6901438__46__1 or G_MCV6901438__46__1)

250. Glycine betaine transport via proton symport (periplasm) (GLYBt2pp)
   H+ [periplasm] + Glycine betaine [periplasm] => H+ [cytoplasm] + Glycine betaine [cytoplasm]
   Genes: G_MCV6902078__46__1

251. Glycine betaine transport via proton antiport (periplasm) (GLYBt3pp)
   Glycine betaine [cytoplasm] + H+ [periplasm] => H+ [cytoplasm] + Glycine betaine [periplasm]
   Genes: G_MCV6906331__46__1

252. Glycine betaine transport via ABC system (periplasm) (GLYBabcpp)
   ATP [cytoplasm] + H2O [cytoplasm] + Glycine betaine [periplasm] => H+ [cytoplasm] + Glycine betaine [cytoplasm] + ADP [cytoplasm] + Phosphate [cytoplasm]
   Genes: G_MCV6906331__46__1

253. Inosine transport in via proton symport (periplasm) (INSt2pp)
   H+ [periplasm] + Inosine [periplasm] => H+ [cytoplasm] + Inosine [cytoplasm]
   Genes: G_MCV6904584__46__1 and G_MCV6904581__46__1

254. Inosine transport out via proton antiport (perisplasm) (INSt3pp)
   H+ [periplasm] + Inosine [cytoplasm] => H+ [cytoplasm] + Inosine [periplasm]
   Genes: G_MCV6906340__46__1